Phosphatidylethanolamine Biosynthesis PE(20:0/20:4(8Z,11Z,14Z,17Z)) (SMP0087768, PW088787)

Organism: Rattus norvegicus
Category: Metabolite Pathway / Metabolic
Propagated by homology from PW016293

Description:
Phosphatidylethanolamines (PE) are a class of phospholipids that incorporate a phosphoric acid headgroup into a diacylglycerol backbone. They are the second most abundant phospholipid in eukaryotic cell membranes, and contrary to phosphatidylcholine, it is concentrated with phosphatidylserine in the cell membrane's inner leaflet. In the visualization, all enzymes that are dark green in colour are membrane-localized. The first pathway synthesizes phosphatidylethanolamine from ethanolamine via the Kennedy pathway. First, the cytosol-localized enzyme choline/ethanolamine kinase catalyzes the conversion of choline into phosphocholine. Second, choline-phosphate cytidylyltransferase, localized to the endoplasmic reticulum membrane, catalyzes the conversion of phosphocholine to CDP-choline. Last, choline/ethanolaminephosphotransferase catalyzes phosphatidylcholine biosynthesis from CDP-choline. It requires either magnesium or manganese ions as cofactors. Phosphatidylethanolamine is also synthesized from phosphatidylserine at the mitochondrial inner membrane by phosphatidylserine decarboxylase. Phosphatidylserine, itself, is synthesized using a base-exchange reaction with phosphatidylcholine. This reaction is catalyzed by phosphatidylserine synthase which is located in the endoplasmic reticulum membrane.

Reactions and transport:
1. Ethanolamine + Adenosine triphosphate => Adenosine diphosphate + Hydrogen Ion + O-Phosphoethanolamine; catalysed by Choline/ethanolamine kinase (Chka); EC 2.7.1.82
2. Cytidine triphosphate + O-Phosphoethanolamine => CDP-Ethanolamine + Pyrophosphate; catalysed by Ethanolamine-phosphate cytidylyltransferase (Pcyt2); EC 2.7.7.14
3. CDP-Ethanolamine + DG(20:0/20:4(8Z,11Z,14Z,17Z)/0:0) => Cytidine monophosphate + PE(20:0/20:4(8Z,11Z,14Z,17Z)); catalysed by Cholinephosphotransferase 1 (Chpt1)
4. Transport: PE(20:0/20:4(8Z,11Z,14Z,17Z)) [Endoplasmic Reticulum Membrane] => PE(20:0/20:4(8Z,11Z,14Z,17Z)) [Mitochondrial Inner Membrane]
5. L-Serine + PC(20:0/20:4(8Z,11Z,14Z,17Z)) => PS(20:0/20:4(8Z,11Z,14Z,17Z)) + Choline; catalysed by Phosphatidylserine synthase 1 (Ptdss1); EC 2.7.8.-
6. Transport: PS(20:0/20:4(8Z,11Z,14Z,17Z)) [Endoplasmic Reticulum Membrane] => PS(20:0/20:4(8Z,11Z,14Z,17Z)) [Mitochondrial Inner Membrane]
7. PS(20:0/20:4(8Z,11Z,14Z,17Z)) => PE(20:0/20:4(8Z,11Z,14Z,17Z)) + Carbon dioxide; catalysed by Phosphatidylserine decarboxylase proenzyme, mitochondrial (Pisd)

Linked pathways:
Phosphatidylcholine Biosynthesis via PC(20:0/20:4(8Z,11Z,14Z,17Z))

Proteins:
Phosphatidylserine decarboxylase proenzyme, mitochondrial (Pisd, D3ZAW2); Phosphatidylserine synthase 1 (Ptdss1, Q5PQL5); Ethanolamine-phosphate cytidylyltransferase (Pcyt2, O88637); Choline kinase alpha (Chka, Q01134); Cholinephosphotransferase 1 (Chpt1, Q66H21)

Metabolites:
Adenosine diphosphate; Adenosine triphosphate; CDP-Ethanolamine; Carbon dioxide; Choline; Cytidine monophosphate; Cytidine triphosphate; DG(20:0/20:4(8Z,11Z,14Z,17Z)/0:0); Ethanolamine; Hydrogen Ion; L-Serine; O-Phosphoethanolamine; PC(20:0/20:4(8Z,11Z,14Z,17Z)); PE(20:0/20:4(8Z,11Z,14Z,17Z)); PS(20:0/20:4(8Z,11Z,14Z,17Z)); Pyrophosphate

References:
PMID 15057822, PMID 15632090, PMID 22673903, PMID 15489334, PMID 6862014, PMID 2618245